Pathway: Biosynthesis of cofactors - Streptococcus oralis
KEGG pathway sor01240
Organism: Streptococcus oralis (Prokaryotes > Bacteria > Bacilli > Streptococcus)
Projected from a reference pathway through KEGG orthologs, so not all of it need apply to this organism.
Class: Pathway map

Pyrimidine ribonucleotide biosynthesis, UMP => UDP/UTP,CDP/CTP (module M00052, complete in this genome)
Step 1: UMP <=> UDP. ATP + UMP <=> ADP + UDP (R00158, EC 2.7.4.22). Catalysed by uridylate kinase: pyrH (SOR_1221).
Step 2: UDP <=> UTP. ATP + UDP <=> ADP + UTP (R00156, EC 2.7.4.6). Catalysed by nucleoside-diphosphate kinase: ndk (SOR_1711).
Step 3: UTP => CTP. ATP + UTP + Ammonia <=> ADP + Orthophosphate + CTP (R00571, EC 6.3.4.2). Catalysed by CTP synthase: pyrG (SOR_0397). Alternatively: ATP + UTP + L-Glutamine + H2O <=> ADP + Orthophosphate + CTP + L-Glutamate (R00573, EC 6.3.4.2). Catalysed by CTP synthase: pyrG.
Step 4: CTP <=> CDP. ATP + CDP <=> ADP + CTP (R00570, EC 2.7.4.6). Catalysed by nucleoside-diphosphate kinase: ndk.

Coenzyme A biosynthesis, pantothenate => CoA (module M00120, complete in this genome)
Step 1: Pantothenate => D-4'-Phosphopantothenate. ATP + Pantothenate <=> ADP + D-4'-Phosphopantothenate (R03018, EC 2.7.1.33). Catalysed by type I pantothenate kinase: coaA (SOR_0808).
Step 2: D-4'-Phosphopantothenate => (R)-4'-Phosphopantothenoyl-L-cysteine. CTP + D-4'-Phosphopantothenate + L-Cysteine <=> CMP + Diphosphate + (R)-4'-Phosphopantothenoyl-L-cysteine (R04231, EC 6.3.2.5). Catalysed by phosphopantothenate---cysteine ligase (CTP): SOR_0929.
Step 3: (R)-4'-Phosphopantothenoyl-L-cysteine => Pantetheine 4'-phosphate. (R)-4'-Phosphopantothenoyl-L-cysteine <=> Pantetheine 4'-phosphate + CO2 (R03269, EC 4.1.1.36). Catalysed by phosphopantothenoylcysteine decarboxylase: SOR_0928.
Step 4: Pantetheine 4'-phosphate => Dephospho-CoA. ATP + Pantetheine 4'-phosphate <=> Diphosphate + Dephospho-CoA (R03035, EC 2.7.7.3). Catalysed by pantetheine-phosphate adenylyltransferase: SOR_0262.
Step 5: Dephospho-CoA => CoA. ATP + Dephospho-CoA <=> ADP + CoA (R00130, EC 2.7.1.24). Catalysed by dephospho-CoA kinase: coaE (SOR_1178).

Adenine ribonucleotide biosynthesis, IMP => ADP,ATP (module M00049, complete in this genome)
Step 1: IMP => N6-(1,2-Dicarboxyethyl)-AMP. GTP + IMP + L-Aspartate <=> GDP + Orthophosphate + N6-(1,2-Dicarboxyethyl)-AMP (R01135, EC 6.3.4.4). Catalysed by adenylosuccinate synthase: SOR_0021.
Step 2: N6-(1,2-Dicarboxyethyl)-AMP => AMP. N6-(1,2-Dicarboxyethyl)-AMP <=> Fumarate + AMP (R01083, EC 4.3.2.2). Catalysed by adenylosuccinate lyase: purB (SOR_0053).
Step 3: AMP => ADP. ATP + AMP <=> 2 ADP (R00127, EC 2.7.4.3). Catalysed by adenylate kinase: SOR_1757.
Step 4: ADP => ATP. ATP + NDP <=> ADP + Nucleoside triphosphate (R00331, EC 2.7.4.6). Catalysed by nucleoside-diphosphate kinase: ndk.

C1-unit interconversion, prokaryotes (module M00140, complete in this genome)
Step 1: Tetrahydrofolate => 5,10-Methylenetetrahydrofolate. 5,10-Methylenetetrahydrofolate + Glycine + H2O <=> Tetrahydrofolate + L-Serine (R00945, EC 2.1.2.1). Catalysed by glycine hydroxymethyltransferase: glyA (SOR_1051).
Step 2: 5,10-Methylenetetrahydrofolate <=> 5,10-Methenyltetrahydrofolate. 5,10-Methylenetetrahydrofolate + NADP+ <=> 5,10-Methenyltetrahydrofolate + NADPH (R01220, EC 1.5.1.5). Catalysed by methylenetetrahydrofolate dehydrogenase (NADP+) / methenyltetrahydrofolate cyclohydrolase: folD (SOR_1354).
Step 3: 5,10-Methenyltetrahydrofolate <=> 10-Formyltetrahydrofolate. 5,10-Methenyltetrahydrofolate + H2O <=> 10-Formyltetrahydrofolate + H+ (R01655, EC 3.5.4.9). Catalysed by methylenetetrahydrofolate dehydrogenase (NADP+) / methenyltetrahydrofolate cyclohydrolase: folD.
Step 4: 10-Formyltetrahydrofolate => Tetrahydrofolate. Tetrahydrofolate + Formate + ATP <=> ADP + Orthophosphate + 10-Formyltetrahydrofolate (R00943, EC 6.3.4.3). Catalysed by formate--tetrahydrofolate ligase: SOR_0932.

De novo pyrimidine biosynthesis, glutamine (+ PRPP) => UMP (module M00051, partly present)
Step 1: L-Glutamine => Carbamoyl phosphate. 2 ATP + L-Glutamine + HCO3- + H2O <=> 2 ADP + Orthophosphate + L-Glutamate + Carbamoyl phosphate (R00575, EC 6.3.5.5). Catalysed by carbamoyl-phosphate synthase large subunit: carB (SOR_1285); carbamoyl-phosphate synthase small subunit: carA (SOR_1286).
Step 2: Carbamoyl phosphate => N-Carbamoyl-L-aspartate. Carbamoyl phosphate + L-Aspartate <=> Orthophosphate + N-Carbamoyl-L-aspartate (R01397, EC 2.1.3.2). Catalysed by aspartate carbamoyltransferase catalytic subunit: pyrB (SOR_1287).
Step 3: N-Carbamoyl-L-aspartate => (S)-Dihydroorotate. (S)-Dihydroorotate + H2O <=> N-Carbamoyl-L-aspartate (R01993, EC 3.5.2.3). Catalysed by dihydroorotase: pyrC (SOR_0985).
Step 4: (S)-Dihydroorotate => Orotate. (S)-Dihydroorotate + Fumarate <=> Orotate + Succinate (R01867, EC 1.3.98.1). Catalysed by dihydroorotate dehydrogenase (fumarate): pyrD (SOR_0779). Alternatively: (S)-Dihydroorotate + NAD+ <=> Orotate + H+ + NADH (R01869, EC 1.3.1.14). Catalysed by dihydroorotate dehydrogenase electron transfer subunit: pyrDII (SOR_1206); dihydroorotate dehydrogenase (NAD+) catalytic subunit: pyrDI (SOR_1205).
Step 5: Orotate + 5-Phospho-alpha-D-ribose 1-diphosphate => Orotidine 5'-phosphate. Orotidine 5'-phosphate + Diphosphate <=> Orotate + 5-Phospho-alpha-D-ribose 1-diphosphate (R01870, EC 2.4.2.10). Catalysed by orotate phosphoribosyltransferase: SOR_1411.
Step 6: Orotidine 5'-phosphate => UMP. Orotidine 5'-phosphate <=> UMP + CO2 (R00965, EC 4.1.1.23). Catalysed by orotidine-5'-phosphate decarboxylase: SOR_1412.

Pimeloyl-ACP biosynthesis, BioC-BioH pathway, malonyl-ACP => pimeloyl-ACP (module M00572, partly present)
Step 1: Malonyl-[acyl-carrier protein] => Malonyl-[acp] methyl ester. Reaction R09543. No gene is listed for this step.
Step 2: Malonyl-[acp] methyl ester => 3-Ketoglutaryl-[acp] methyl ester. Malonyl-[acp] methyl ester + Malonyl-[acyl-carrier protein] <=> 3-Ketoglutaryl-[acp] methyl ester + CO2 + Acyl-carrier protein (R10115, EC 2.3.1.179). Catalysed by 3-oxoacyl-[acyl-carrier-protein] synthase II: fabB (SOR_1602).
Step 3: 3-Ketoglutaryl-[acp] methyl ester => 3-Hydroxyglutaryl-[acp] methyl ester. 3-Ketoglutaryl-[acp] methyl ester + NADPH + H+ <=> 3-Hydroxyglutaryl-[acp] methyl ester + NADP+ (R10116, EC 1.1.1.100). Catalysed by 3-oxoacyl-[acyl-carrier protein] reductase: SOR_1200, fabG (SOR_1603).
Step 4: 3-Hydroxyglutaryl-[acp] methyl ester => Enoylglutaryl-[acp] methyl ester. 3-Hydroxyglutaryl-[acp] methyl ester <=> Enoylglutaryl-[acp] methyl ester + H2O (R10117, EC 4.2.1.59). Catalysed by 3-hydroxyacyl-[acyl-carrier-protein] dehydratase: fabA (SOR_1600).
Step 5: Enoylglutaryl-[acp] methyl ester => Glutaryl-[acp] methyl ester. Reaction R10118. No gene is listed for this step.
Step 6: Glutaryl-[acp] methyl ester => 3-Ketopimeloyl-[acp] methyl ester. Glutaryl-[acp] methyl ester + Malonyl-[acyl-carrier protein] <=> 3-Ketopimeloyl-[acp] methyl ester + CO2 + Acyl-carrier protein (R10119, EC 2.3.1.179). Catalysed by 3-oxoacyl-[acyl-carrier-protein] synthase II: fabB.
Step 7: 3-Ketopimeloyl-[acp] methyl ester => 3-Hydroxypimeloyl-[acp] methyl ester. 3-Ketopimeloyl-[acp] methyl ester + NADPH + H+ <=> 3-Hydroxypimeloyl-[acp] methyl ester + NADP+ (R10120, EC 1.1.1.100). Catalysed by 3-oxoacyl-[acyl-carrier protein] reductase: SOR_1200, fabG.
Step 8: 3-Hydroxypimeloyl-[acp] methyl ester => Enoylpimeloyl-[acp] methyl ester. 3-Hydroxypimeloyl-[acp] methyl ester <=> Enoylpimeloyl-[acp] methyl ester + H2O (R10121, EC 4.2.1.59). Catalysed by 3-hydroxyacyl-[acyl-carrier-protein] dehydratase: fabA.
Step 9: Enoylpimeloyl-[acp] methyl ester => Pimeloyl-[acyl-carrier protein] methyl ester. Reaction R10122. No gene is listed for this step.
Step 10: Pimeloyl-[acyl-carrier protein] methyl ester => Pimeloyl-[acyl-carrier protein]. Reaction R09725. No gene is listed for this step.

Further reactions
- L-Glutamate => L-Glutamyl-tRNA(Glu). tRNA(Glu) + L-Glutamate + ATP <=> L-Glutamyl-tRNA(Glu) + Diphosphate + AMP (R05578, EC 6.1.1.24). Catalysed by nondiscriminating glutamyl-tRNA synthetase: gltX (SOR_0138).
- Uroporphyrinogen III => Coproporphyrinogen III. Uroporphyrinogen III <=> Coproporphyrinogen III + 4 CO2 (R03197, EC 4.1.1.37). Catalysed by uroporphyrinogen decarboxylase: SOR_1721.
- Protoporphyrin => Heme. Protoporphyrin + Fe2+ <=> Heme + 2 H+ (R00310, EC 4.98.1.1). Catalysed by protoporphyrin/coproporphyrin ferrochelatase: hemH (SOR_1065).
- 5-Amino-6-(5'-phospho-D-ribitylamino)uracil => 5-Amino-6-(1-D-ribitylamino)uracil. 5-Amino-6-(5'-phospho-D-ribitylamino)uracil + H2O <=> 5-Amino-6-(1-D-ribitylamino)uracil + Orthophosphate (R07280, EC 3.1.3.104). Catalysed by 5-amino-6-(5-phospho-D-ribitylamino)uracil phosphatase: SOR_0223.
- Riboflavin => FMN. ATP + Riboflavin <=> ADP + FMN (R00549, EC 2.7.1.26). Catalysed by riboflavin kinase / FMN adenylyltransferase: SOR_0882.
- FMN => FAD. ATP + FMN <=> Diphosphate + FAD (R00161, EC 2.7.7.2). Catalysed by riboflavin kinase / FMN adenylyltransferase: SOR_0882.
- Adenylyl-[sulfur-carrier protein] => Thiocarboxy-[sulfur-carrier protein]. [Enzyme]-S-sulfanylcysteine + Adenylyl-[sulfur-carrier protein] + Reduced acceptor <=> AMP + Thiocarboxy-[sulfur-carrier protein] + [Enzyme]-cysteine + Acceptor (R07461, EC 2.8.1.4). Catalysed by tRNA uracil 4-sulfurtransferase: thiI (SOR_1305).
- 4-Amino-2-methyl-5-(phosphooxymethyl)pyrimidine => 4-Amino-5-hydroxymethyl-2-methylpyrimidine diphosphate. ATP + 4-Amino-2-methyl-5-(phosphooxymethyl)pyrimidine <=> ADP + 4-Amino-5-hydroxymethyl-2-methylpyrimidine diphosphate (R04509, EC 2.7.4.7). Catalysed by hydroxymethylpyrimidine/phosphomethylpyrimidine kinase: SOR_1401.
- 4-Amino-5-hydroxymethyl-2-methylpyrimidine diphosphate + 2-(2-Carboxy-4-methylthiazol-5-yl)ethyl phosphate => Thiamin monophosphate. 4-Amino-5-hydroxymethyl-2-methylpyrimidine diphosphate + 2-(2-Carboxy-4-methylthiazol-5-yl)ethyl phosphate <=> Thiamin monophosphate + Diphosphate + CO2 (R10712, EC 2.5.1.3). Catalysed by thiamine-phosphate pyrophosphorylase: SOR_1402.
- Coproporphyrin III => Fe-coproporphyrin III. Fe-coproporphyrin III + 2 H+ <=> Coproporphyrin III + Fe2+ (R11329, EC 4.99.1.9). Catalysed by protoporphyrin/coproporphyrin ferrochelatase: hemH.
- Nicotinate D-ribonucleotide => Deamino-NAD+. ATP + Nicotinate D-ribonucleotide <=> Diphosphate + Deamino-NAD+ (R03005, EC 2.7.7.18). Catalysed by nicotinate-nucleotide adenylyltransferase: SOR_1557.
- Deamino-NAD+ => NAD+. ATP + Deamino-NAD+ + Ammonia <=> AMP + Diphosphate + NAD+ (R00189, EC 6.3.1.5). Catalysed by NAD+ synthase: SOR_0679.
- D-Fructose 6-phosphate => D-Mannose 6-phosphate. D-Mannose 6-phosphate <=> D-Fructose 6-phosphate (R00772, EC 5.3.1.8). Catalysed by mannose-6-phosphate isomerase: SOR_1394.
- 7,8-Dihydroneopterin => 6-(Hydroxymethyl)-7,8-dihydropterin. 7,8-Dihydroneopterin <=> Glycolaldehyde + 6-(Hydroxymethyl)-7,8-dihydropterin (R03504, EC 4.1.2.25). Catalysed by dihydroneopterin aldolase / 2-amino-4-hydroxy-6-hydroxymethyldihydropteridine diphosphokinase: sulD (SOR_0229).
- 6-(Hydroxymethyl)-7,8-dihydropterin => Dihydropteroate. 6-(Hydroxymethyl)-7,8-dihydropterin + 4-Aminobenzoate <=> Dihydropteroate + H2O (R03066, EC 2.5.1.15). Catalysed by dihydropteroate synthase: folP (SOR_0226).
- 6-Hydroxymethyl-7,8-dihydropterin diphosphate => Dihydropteroate. 6-Hydroxymethyl-7,8-dihydropterin diphosphate + 4-Aminobenzoate <=> Diphosphate + Dihydropteroate (R03067, EC 2.5.1.15). Catalysed by dihydropteroate synthase: folP.
- Dihydropteroate => Dihydrofolate. ATP + Dihydropteroate + L-Glutamate <=> ADP + Orthophosphate + Dihydrofolate (R02237, EC 6.3.2.12, 6.3.2.17). Catalysed by dihydrofolate synthase / folylpolyglutamate synthase: folC (SOR_0227), SOR_1796.
- Dihydrofolate <=> Tetrahydrofolate. Tetrahydrofolate + NAD+ <=> Dihydrofolate + NADH + H+ (R00936, EC 1.5.1.3). Catalysed by dihydrofolate reductase: SOR_0610.
- Dihydrofolate <=> Tetrahydrofolate. Tetrahydrofolate + NADP+ <=> Dihydrofolate + NADPH + H+ (R00939, EC 1.5.1.3). Catalysed by dihydrofolate reductase: SOR_0610.
- D-Glucose 1-phosphate => UDP-glucose. UTP + D-Glucose 1-phosphate <=> Diphosphate + UDP-glucose (R00289, EC 2.7.7.9). Catalysed by UTP--glucose-1-phosphate uridylyltransferase: galU (SOR_0132).
- Thiamine => Thiamin diphosphate. ATP + Thiamine <=> AMP + Thiamin diphosphate (R00619, EC 2.7.6.2). Catalysed by thiamine pyrophosphokinase: SOR_0250.
- L-Valine <=> 3-Methyl-2-oxobutanoic acid. L-Valine + 2-Oxoglutarate <=> 3-Methyl-2-oxobutanoic acid + L-Glutamate (R01214, EC 2.6.1.42). Catalysed by branched-chain amino acid aminotransferase: ilvE (SOR_0827).
- D-Ribose 5-phosphate + D-Glyceraldehyde 3-phosphate + L-Glutamine => Pyridoxal phosphate. D-Ribose 5-phosphate + D-Glyceraldehyde 3-phosphate + L-Glutamine <=> Pyridoxal phosphate + L-Glutamate + 3 H2O + Orthophosphate (R10089, EC 4.3.3.6). Catalysed by pyridoxal 5'-phosphate synthase pdxS subunit: SOR_1331; pyridoxal 5'-phosphate synthase pdxT subunit: SOR_1330.
- Chorismate => 4-Amino-4-deoxychorismate. Chorismate + L-Glutamine <=> 4-Amino-4-deoxychorismate + L-Glutamate (R01716, EC 2.6.1.85). Catalysed by para-aminobenzoate synthetase / 4-amino-4-deoxychorismate lyase: SOR_0687.
- 4-Amino-4-deoxychorismate => 4-Aminobenzoate. 4-Amino-4-deoxychorismate <=> 4-Aminobenzoate + Pyruvate (R05553, EC 4.1.3.38). Catalysed by para-aminobenzoate synthetase / 4-amino-4-deoxychorismate lyase: SOR_0687.
- GTP => 7,8-Dihydroneopterin 3'-triphosphate. GTP + H2O <=> 7,8-Dihydroneopterin 3'-triphosphate + Formate (R00424, EC 3.5.4.16). Catalysed by GTP cyclohydrolase IA: sulC (SOR_0228).
- 7,8-Dihydroneopterin 3'-triphosphate => 6-Pyruvoyltetrahydropterin. 7,8-Dihydroneopterin 3'-triphosphate <=> 6-Pyruvoyltetrahydropterin + Triphosphate (R04286, EC 4.2.3.12). Catalysed by 6-pyruvoyltetrahydropterin/6-carboxytetrahydropterin synthase: SOR_0521.
- 4-Methyl-5-(2-phosphooxyethyl)thiazole + 4-Amino-5-hydroxymethyl-2-methylpyrimidine diphosphate => Thiamin monophosphate. 4-Amino-5-hydroxymethyl-2-methylpyrimidine diphosphate + 4-Methyl-5-(2-phosphooxyethyl)thiazole <=> Diphosphate + Thiamin monophosphate (R03223, EC 2.5.1.3). Catalysed by thiamine-phosphate pyrophosphorylase: SOR_1402.
- NAD+ => NADP+. ATP + NAD+ <=> ADP + NADP+ (R00104, EC 2.7.1.23). Catalysed by NAD+ kinase: SOR_0944.
- Dihydrofolate <=> Folate. Dihydrofolate + NAD+ <=> Folate + NADH + H+ (R02235, EC 1.5.1.3). Catalysed by dihydrofolate reductase: SOR_0610.
- Folate => Tetrahydrofolate. Tetrahydrofolate + 2 NAD+ <=> Folate + 2 NADH + 2 H+ (R00937, EC 1.5.1.3). Catalysed by dihydrofolate reductase: SOR_0610.
- Tetrahydrofolate <=> THF-L-glutamate. ATP + Tetrahydrofolate + L-Glutamate <=> ADP + Orthophosphate + THF-L-glutamate (R00942, EC 6.3.2.17). Catalysed by dihydrofolate synthase / folylpolyglutamate synthase: folC, SOR_1796.
- Folate => Tetrahydrofolate. Tetrahydrofolate + 2 NADP+ <=> Folate + 2 NADPH + 2 H+ (R00940, EC 1.5.1.3). Catalysed by dihydrofolate reductase: SOR_0610.
- Dihydrofolate <=> Folate. Dihydrofolate + NADP+ <=> Folate + NADPH + H+ (R02236, EC 1.5.1.3). Catalysed by dihydrofolate reductase: SOR_0610.
- Thiamine => 5-(2-Hydroxyethyl)-4-methylthiazole + 4-Amino-5-hydroxymethyl-2-methylpyrimidine. Thiamine + H2O <=> 4-Amino-5-hydroxymethyl-2-methylpyrimidine + 5-(2-Hydroxyethyl)-4-methylthiazole + H+ (R02133, EC 3.5.99.2). Catalysed by thiaminase (transcriptional activator TenA): tenA (SOR_1405), SOR_1409.
- 4-Amino-5-hydroxymethyl-2-methylpyrimidine => 4-Amino-2-methyl-5-(phosphooxymethyl)pyrimidine. ATP + 4-Amino-5-hydroxymethyl-2-methylpyrimidine <=> ADP + 4-Amino-2-methyl-5-(phosphooxymethyl)pyrimidine (R03471, EC 2.7.1.49). Catalysed by hydroxymethylpyrimidine/phosphomethylpyrimidine kinase: SOR_1401.
- 5-(2-Hydroxyethyl)-4-methylthiazole => 4-Methyl-5-(2-phosphooxyethyl)thiazole. ATP + 5-(2-Hydroxyethyl)-4-methylthiazole <=> ADP + 4-Methyl-5-(2-phosphooxyethyl)thiazole (R04448, EC 2.7.1.50). Catalysed by hydroxyethylthiazole kinase: SOR_1403.
- Enzyme N6-(dihydrolipoyl)lysine <=> Enzyme N6-(lipoyl)lysine. Enzyme N6-(dihydrolipoyl)lysine + NAD+ <=> Enzyme N6-(lipoyl)lysine + NADH + H+ (R07618, EC 1.8.1.4). Catalysed by dihydrolipoyl dehydrogenase: SOR_0990.
- Pyridoxal <=> Pyridoxal phosphate. ATP + Pyridoxal <=> ADP + Pyridoxal phosphate (R00174, EC 2.7.1.35). Catalysed by pyridoxine kinase: SOR_1452.
- L-Methionine => S-Adenosyl-L-methionine. Orthophosphate + Diphosphate + S-Adenosyl-L-methionine <=> ATP + L-Methionine + H2O (R00177, EC 2.5.1.6). Catalysed by S-adenosylmethionine synthetase: metK (SOR_1364).
- Nicotinate => Nicotinate D-ribonucleotide. Nicotinate D-ribonucleotide + Diphosphate + ADP + Orthophosphate <=> Nicotinate + 5-Phospho-alpha-D-ribose 1-diphosphate + ATP + H2O + H+ (R01724, EC 6.3.4.21). Catalysed by nicotinate phosphoribosyltransferase: SOR_0678.
- Pyridoxine <=> Pyridoxine phosphate. ATP + Pyridoxine <=> ADP + Pyridoxine phosphate (R01909, EC 2.7.1.35). Catalysed by pyridoxine kinase: SOR_1452.
- L-Cysteine => [Enzyme]-S-sulfanylcysteine. [Enzyme]-cysteine + L-Cysteine <=> [Enzyme]-S-sulfanylcysteine + L-Alanine (R07460, EC 2.8.1.7). Catalysed by cysteine desulfurase: SOR_0940, SOR_1306.
- Octanoic acid => [Lipoyl-carrier protein E2]-N6-octanoyl-L-lysine. ATP + Octanoic acid + Lipoyl-carrier protein E2 <=> [Lipoyl-carrier protein E2]-N6-octanoyl-L-lysine + AMP + Diphosphate (R12429, EC 6.3.1.20). Catalysed by lipoate---protein ligase: SOR_0991.
- 7,8-Dihydrobiopterin => Tetrahydrobiopterin. Tetrahydrobiopterin + NADP+ <=> 7,8-Dihydrobiopterin + NADPH + H+ (R11765, EC 1.5.1.3). Catalysed by dihydrofolate reductase: SOR_0610.
- THF-polyglutamate <=> THF-polyglutamate. ATP + THF-polyglutamate(n) + L-Glutamate <=> ADP + Orthophosphate + THF-polyglutamate(n+1) (R04241, EC 6.3.2.17). Catalysed by dihydrofolate synthase / folylpolyglutamate synthase: folC, SOR_1796.

Modules complete in this genome
- Adenine ribonucleotide biosynthesis, IMP => ADP,ATP (M00049)
- Pyrimidine ribonucleotide biosynthesis, UMP => UDP/UTP,CDP/CTP (M00052)
- C1-unit interconversion, prokaryotes (M00140)
- Coenzyme A biosynthesis, pantothenate => CoA (M00120)
- Pyridoxal phosphate biosynthesis, R5P + glyceraldehyde-3P + glutamine => pyridoxal-P (M00916)
